Escherichia coli str. K-12 substr. MG1655 (brsynth/rpExtractSink): metacyc:putrescine degradation II
Organism: Escherichia coli K-12
3 reactions and 3 genes.
The model file names no subsystems; reactions are grouped by the subsystem or pathway that their identifiers have in BiGG, VMH, KEGG or MetaCyc, so a group may be only a fragment of its pathway.

1. R942F7132, EC 3.5.1.94
   4-(gamma-L-glutamylamino)butanoate + H2O -> 4-aminobutanoate + L-glutamate  (cytoplasm)
   Genes: PUUD_ECOLI

2. R136A85E1, EC 6.3.1.11
   putrescine + ATP + L-glutamate -> H(+) + gamma-L-glutamylputrescine + ADP + phosphate  (cytoplasm)
   Genes: PUUA_ECOLI

3. R7F8EFEF6, EC 1.4.3.-
   gamma-L-glutamylputrescine + H2O + O2 -> gamma-glutamyl-gamma-aminobutyraldehyde + NH4(+) + H2O2  (cytoplasm)
   Genes: PUUB_ECOLI

Genes: PUUA_ECOLI, PUUB_ECOLI, PUUD_ECOLI